annotated_iML1515_irreversible_V0_AlterDfv2 (MauxFear/MAFBA): Oxidative Phosphorylation
Organism: Escherichia coli str. K-12 substr. MG1655
57 reactions and 103 genes.

- Glycerol 3-phosphate + Ubiquinone-8 → Dihydroxyacetone phosphate + Ubiquinol-8 in the cytosol. Glycerol-3-phosphate dehydrogenase (ubiquinone-8) (EC 1.1.5.3), encoded by (glpC [b2243] and glpB [b2242] and glpA [b2241]) or glpD [b3426].
- H+ + Oxidized thioredoxin + Nicotinamide adenine dinucleotide phosphate - reduced → Nicotinamide adenine dinucleotide phosphate + Reduced thioredoxin in the cytosol. Thioredoxin reductase (NADPH) (EC 1.8.1.9), encoded by (trxB [b0888] and trxA [b3781]) or (trxC [b2582] and trxB [b0888]).
- Nicotinamide adenine dinucleotide + Nicotinamide adenine dinucleotide phosphate - reduced → Nicotinamide adenine dinucleotide phosphate + Nicotinamide adenine dinucleotide - reduced in the cytosol. NAD transhydrogenase (EC 1.6.1.1), encoded by sthA [b3962].
- H+ + Ubiquinone-8 + Nicotinamide adenine dinucleotide - reduced → Nicotinamide adenine dinucleotide + Ubiquinol-8 in the cytosol. NADH dehydrogenase (ubiquinone-8 ) (EC 1.6.5.2), encoded by ndh [b1109] or kefF [b0046] or yieF [b3713] or wrbA [b1004].
- 2 H+ [periplasm] + Nicotinamide adenine dinucleotide phosphate [cytosol] + Nicotinamide adenine dinucleotide - reduced [cytosol] → 2 H+ [cytosol] + Nicotinamide adenine dinucleotide [cytosol] + Nicotinamide adenine dinucleotide phosphate - reduced [cytosol]. NAD(P) transhydrogenase (periplasm) (EC 1.6.1.2), encoded by pntB [b1602] and pntA [b1603].
- 2 H+ [cytosol] + 0.5 O2 [cytosol] + Ubiquinol-8 [cytosol] → 2 H+ [periplasm] + H2O [cytosol] + Ubiquinone-8 [cytosol]. Cytochrome oxidase bd (ubiquinol-8: 2 protons) (periplasm) (EC 1.10.3.10, 7.1.1.3), encoded by (appC [b0978] and appB [b0979]) or (cydB [b0734] and cydA [b0733] and cydX [b4515]).
- 4 H+ [periplasm] + ADP [cytosol] + Phosphate [cytosol] → 3 H+ [cytosol] + ATP [cytosol] + H2O [cytosol]. ATP synthase (four protons for one ATP) (periplasm) (EC 3.6.3.14, 7.1.2.2), encoded by (atpI [b3739] and atpC [b3731] and atpG [b3733] and atpH [b3735] and atpA [b3734] and atpD [b3732] and atpB [b3738] and atpF [b3736] and atpE [b3737]) or (atpC [b3731] and atpG [b3733] and atpH [b3735] and atpA [b3734] and atpD [b3732] and atpB [b3738] and atpF [b3736] and atpE [b3737]).
- H2O [periplasm] + Ubiquinone-8 [cytosol] + D-Glucose [periplasm] → H+ [periplasm] + D-Gluconate [periplasm] + Ubiquinol-8 [cytosol]. Glucose dehydrogenase (ubiquinone-8 as acceptor) (periplasm) (EC 1.1.5.2), encoded by gcd [b0124] or yliI [b0837].
- ATP + Diphosphate → Inorganic triphosphate + ADP in the cytosol. Polyphosphate kinase (EC 2.7.4.1), encoded by ppk [b2501].
- Ubiquinone-8 + L-Lactate → Ubiquinol-8 + Pyruvate in the cytosol. L-Lactate dehydrogenase (ubiquinone) (EC 1.1.-.-), encoded by (ykgG [b0308] and ykgE [b0306] and ykgF [b0307]) or lldD [b3605].
- H2O + Ubiquinone-8 + Pyruvate → Acetate + Ubiquinol-8 + CO2 in the cytosol. Pyruvate oxidase (EC 1.2.5.1), encoded by poxB [b0871].
- H+ + Ubiquinone-8 + Nicotinamide adenine dinucleotide phosphate - reduced → Ubiquinol-8 + Nicotinamide adenine dinucleotide phosphate in the cytosol. NADPH Quinone Reductase (Ubiquinone-8), encoded by mdaB [b3028].
- Phosphate + ATP → ADP + Diphosphate in the cytosol. Polyphosphate kinase (EC 2.7.4.1), encoded by ppk [b2501].
- 2 H+ [cytosol] + Ubiquinol-8 [cytosol] + Nitrate [cytosol] → 2 H+ [periplasm] + H2O [cytosol] + Ubiquinone-8 [cytosol] + Nitrite [cytosol]. Nitrate reductase (Ubiquinol-8) (periplasm) (EC 1.7.5.1), encoded by (narY [b1467] and narZ [b1468] and narW [b1466] and narV [b1465]) or (narG [b1224] and narI [b1227] and narJ [b1226] and narH [b1225]).
- 5 H+ + Nitrite + 3 Nicotinamide adenine dinucleotide - reduced → 3 Nicotinamide adenine dinucleotide + Ammonium + 2 H2O in the cytosol. Nitrite Reductase (NADH) (EC 1.7.1.15), encoded by nirD [b3366] and nirB [b3365].
- Ubiquinone-8 + D-Lactate → Ubiquinol-8 + Pyruvate in the cytosol. D-lactate dehydrogenase (EC 1.1.5.12), encoded by dld [b2133].
- 2 O2 + Ubiquinol-8 → 2 H+ + 2 Superoxide anion + Ubiquinone-8 in the cytosol. Quinol monooxygenase (Ubiquinol-8) (EC 1.-.-.-), encoded by ygiN [b3029].
- 2 H+ [cytosol] + Ubiquinone-8 [cytosol] + Hydrogen [cytosol] → 2 H+ [periplasm] + Ubiquinol-8 [cytosol]. Hydrogenase (ubiquinone-8: 2 protons) (periplasm) (EC 1.12.99.6), encoded by (hyaB [b0973] and hyaC [b0974] and hyaA [b0972]) or (hybC [b2994] and hybO [b2997] and hybA [b2996] and hybB [b2995]) or (hycD [b2722] and hycC [b2723] and hycB [b2724] and hycF [b2720] and hycE [b2721] and hycG [b2719]).
- 4 H+ [cytosol] + 0.5 O2 [cytosol] + Ubiquinol-8 [cytosol] → 4 H+ [periplasm] + H2O [cytosol] + Ubiquinone-8 [cytosol]. Cytochrome oxidase bo3 (ubiquinol-8: 4 protons) (periplasm) (EC 1.10.3.10, 7.1.1.3), encoded by cyoA [b0432] and cyoB [b0431] and cyoD [b0429] and cyoC [b0430].
- Ubiquinone-8 + Succinate → Ubiquinol-8 + Fumarate in the cytosol. Succinate dehydrogenase (irreversible) (EC 1.3.5.1), encoded by sdhC [b0721] and sdhD [b0722] and sdhA [b0723] and sdhB [b0724].
- 4 H+ [cytosol] + Ubiquinone-8 [cytosol] + Nicotinamide adenine dinucleotide - reduced [cytosol] → 3 H+ [periplasm] + Nicotinamide adenine dinucleotide [cytosol] + Ubiquinol-8 [cytosol]. NADH dehydrogenase (ubiquinone-8 & 3 protons) (periplasm) (EC 1.6.5.11), encoded by nuoK [b2279] and nuoM [b2277] and nuoF [b2284] and nuoH [b2282] and nuoL [b2278] and nuoA [b2288] and nuoN [b2276] and nuoB [b2287] and nuoG [b2283] and nuoI [b2281] and nuoC [b2286] and nuoJ [b2280] and nuoE [b2285].
- ATP + D-Carnitine + Coenzyme A → ADP + Phosphate + D-carnitinyl-CoA in the cytosol. D-Carnitine-CoA Ligase (EC 6.2.1.48), encoded by caiC [b0037].
- D-carnitinyl-CoA → L-Carnitinyl-CoA in the cytosol. Carnitine-CoA racemase (EC 4.2.1.149), encoded by caiD [b0036].
- L-Carnitinyl-CoA → H2O + Crotonobetainyl-CoA in the cytosol. Carnityl-CoA dehydratse (EC 4.2.1.149), encoded by caiD [b0036].
- L-Carnitine + Crotonobetainyl-CoA → Crotonobetaine + L-Carnitinyl-CoA in the cytosol. Crotonobetainyl-CoA: carnitine CoA transferase (EC 2.8.3.21), encoded by caiB [b0038].
- L-Carnitinyl-CoA → D-carnitinyl-CoA in the cytosol. Carnitine-CoA racemase (EC 4.2.1.149), encoded by caiD [b0036].
- Gamma-butyrobetaine + L-Carnitinyl-CoA → Gamma-butyrobetainyl-CoA + L-Carnitine in the cytosol. Gamma-butyrobetainyl-CoA: carnitine CoA transferase (EC 2.8.3.21), encoded by caiB [b0038].
- Gamma-butyrobetainyl-CoA + L-Carnitine → Gamma-butyrobetaine + L-Carnitinyl-CoA in the cytosol. Gamma-butyrobetainyl-CoA: carnitine CoA transferase (EC 2.8.3.21), encoded by caiB [b0038].
- Crotonobetaine + L-Carnitinyl-CoA → L-Carnitine + Crotonobetainyl-CoA in the cytosol. Crotonobetainyl-CoA: carnitine CoA transferase (EC 2.8.3.21), encoded by caiB [b0038].
- ATP + L-Carnitine + Coenzyme A → ADP + Phosphate + L-Carnitinyl-CoA in the cytosol. Carnitine-CoA Ligase (EC 6.2.1.48), encoded by caiC [b0037].
- H2O + Crotonobetainyl-CoA → L-Carnitinyl-CoA in the cytosol. Carnityl-CoA dehydratse (EC 4.2.1.149), encoded by caiD [b0036].
- Crotonobetaine + ATP + Coenzyme A → ADP + Phosphate + Crotonobetainyl-CoA in the cytosol. Crotonobetaine-CoA Ligase (EC 6.2.1.48), encoded by caiC [b0037].
- 2 H+ [cytosol] + Ubiquinone-8 [cytosol] + Formate [periplasm] → H+ [periplasm] + Ubiquinol-8 [cytosol] + CO2 [periplasm]. Formate dehydrogenase (quinone-8) (periplasm) (EC 1.17.1.9), encoded by (fdoH [b3893] and fdoG [b3894] and fdoI [b3892]) or (fdnG [b1474] and fdnI [b1476] and fdnH [b1475]).
- 3 H+ [cytosol] + ATP [cytosol] + H2O [cytosol] → 4 H+ [periplasm] + ADP [cytosol] + Phosphate [cytosol]. ATP synthase (four protons for one ATP) (periplasm) (EC 3.6.3.14, 7.1.2.2), encoded by (atpI [b3739] and atpC [b3731] and atpG [b3733] and atpH [b3735] and atpA [b3734] and atpD [b3732] and atpB [b3738] and atpF [b3736] and atpE [b3737]) or (atpC [b3731] and atpG [b3733] and atpH [b3735] and atpA [b3734] and atpD [b3732] and atpB [b3738] and atpF [b3736] and atpE [b3737]).
- Glycerol 3-phosphate + 2-Demethylmenaquinone 8 → Dihydroxyacetone phosphate + 2-Demethylmenaquinol 8 in the cytosol. Glycerol-3-phosphate dehydrogenase (demethylmenaquinone-8) (EC 1.1.5.3), encoded by glpC [b2243] and glpB [b2242] and glpA [b2241].
- 2-Demethylmenaquinol 8 + Dimethyl sulfoxide → 2-Demethylmenaquinone 8 + H2O + Dimethyl sulfide in the cytosol. Dimethyl sulfoxide reductase (Demethylmenaquinol 8) (EC 1.8.5.3), encoded by dmsB [b0895] and dmsC [b0896] and dmsA [b0894].
- H+ + 2-Demethylmenaquinone 8 + Nicotinamide adenine dinucleotide - reduced → Nicotinamide adenine dinucleotide + 2-Demethylmenaquinol 8 in the cytosol. NADH dehydrogenase (demethylmenaquinone-8 & 0 protons) (EC 1.6.5.2), encoded by ndh [b1109] or wrbA [b1004] or kefF [b0046] or yieF [b3713].
- H+ + Trimethylamine N-oxide + 2-Demethylmenaquinol 8 → 2-Demethylmenaquinone 8 + H2O + Trimethylamine in the cytosol. Trimethylamine N-oxide reductase (demethylmenaquinol 8) (EC 1.8.5.3), encoded by dmsB [b0895] and dmsC [b0896] and dmsA [b0894].
- H+ + 2-Demethylmenaquinone 8 + Nicotinamide adenine dinucleotide phosphate - reduced → Nicotinamide adenine dinucleotide phosphate + 2-Demethylmenaquinol 8 in the cytosol. NADPH Quinone Reductase (2-Demethylmenaquinone-8), encoded by mdaB [b3028].
- H+ [periplasm] + Trimethylamine N-oxide [periplasm] + 2-Demethylmenaquinol 8 [cytosol] → H2O [periplasm] + Trimethylamine [periplasm] + 2-Demethylmenaquinone 8 [cytosol]. Trimethylamine N-oxide reductase (demethylmenaquinol 8) (periplasm) (EC 1.7.2.3), encoded by (torA [b0997] and torC [b0996]) or (torZ [b1872] and torY [b1873]).
- 2 H+ [cytosol] + 2-Demethylmenaquinone 8 [cytosol] + Hydrogen [cytosol] → 2 H+ [periplasm] + 2-Demethylmenaquinol 8 [cytosol]. Hydrogenase (Demethylmenaquinone-8: 2 protons) (periplasm) (EC 1.12.99.6), encoded by (hyaB [b0973] and hyaC [b0974] and hyaA [b0972]) or (hybC [b2994] and hybO [b2997] and hybA [b2996] and hybB [b2995]).
- Dimethyl sulfoxide [periplasm] + 2-Demethylmenaquinol 8 [cytosol] → H2O [periplasm] + Dimethyl sulfide [periplasm] + 2-Demethylmenaquinone 8 [cytosol]. Dimethyl sulfoxide reductase (Demethylmenaquinol 8) (periplasm) (EC 1.7.2.3), encoded by torZ [b1872] and torY [b1873].
- 4 H+ [cytosol] + 2-Demethylmenaquinone 8 [cytosol] + Nicotinamide adenine dinucleotide - reduced [cytosol] → 3 H+ [periplasm] + Nicotinamide adenine dinucleotide [cytosol] + 2-Demethylmenaquinol 8 [cytosol]. NADH dehydrogenase (demethylmenaquinone-8 & 3 protons) (periplasm) (EC 1.6.5.11), encoded by nuoK [b2279] and nuoM [b2277] and nuoF [b2284] and nuoH [b2282] and nuoL [b2278] and nuoA [b2288] and nuoN [b2276] and nuoB [b2287] and nuoG [b2283] and nuoI [b2281] and nuoC [b2286] and nuoJ [b2280] and nuoE [b2285].
- H+ + Menaquinone 8 + Nicotinamide adenine dinucleotide - reduced → Nicotinamide adenine dinucleotide + Menaquinol 8 in the cytosol. NADH dehydrogenase (menaquinone-8 & 0 protons) (EC 1.6.5.2), encoded by ndh [b1109] or yieF [b3713] or kefF [b0046] or wrbA [b1004].
- Menaquinol 8 + Dimethyl sulfoxide → H2O + Dimethyl sulfide + Menaquinone 8 in the cytosol. Dimethyl sulfoxide reductase (Menaquinol 8) (EC 1.8.5.3), encoded by (ynfG [b1589] and ynfH [b1590] and ynfF [b1588] and ynfE [b1587]) or (dmsB [b0895] and dmsC [b0896] and dmsA [b0894]).
- Glycerol 3-phosphate + Menaquinone 8 → Dihydroxyacetone phosphate + Menaquinol 8 in the cytosol. Glycerol-3-phosphate dehydrogenase (menaquinone-8) (EC 1.1.5.3), encoded by glpC [b2243] and glpB [b2242] and glpA [b2241].
- H+ + Trimethylamine N-oxide + Menaquinol 8 → H2O + Trimethylamine + Menaquinone 8 in the cytosol. Trimethylamine N-oxide reductase (menaquinol 8) (EC 1.8.5.3), encoded by (dmsB [b0895] and dmsC [b0896] and dmsA [b0894]) or (ynfG [b1589] and ynfH [b1590] and ynfF [b1588] and ynfE [b1587]).
- 2 H+ [cytosol] + Menaquinone 8 [cytosol] + Hydrogen [cytosol] → 2 H+ [periplasm] + Menaquinol 8 [cytosol]. Hydrogenase (menaquinone8: 2 protons) (periplasm) (EC 1.12.99.6), encoded by (hyaB [b0973] and hyaC [b0974] and hyaA [b0972]) or (hybC [b2994] and hybO [b2997] and hybA [b2996] and hybB [b2995]).
- 2 H+ [cytosol] + Menaquinol 8 [cytosol] + Nitrate [cytosol] → 2 H+ [periplasm] + H2O [cytosol] + Menaquinone 8 [cytosol] + Nitrite [cytosol]. Nitrate reductase (Menaquinol-8) (periplasm) (EC 1.7.5.1), encoded by (narY [b1467] and narZ [b1468] and narW [b1466] and narV [b1465]) or (narG [b1224] and narI [b1227] and narJ [b1226] and narH [b1225]).
- Menaquinone 8 + L-Lactate → Menaquinol 8 + Pyruvate in the cytosol. L-Lactate dehydrogenase (menaquinone) (EC 1.1.-.-), encoded by (ykgE [b0306] and ykgG [b0308] and ykgF [b0307]) or lldD [b3605].
- H+ [periplasm] + Trimethylamine N-oxide [periplasm] + Menaquinol 8 [cytosol] → H2O [periplasm] + Trimethylamine [periplasm] + Menaquinone 8 [cytosol]. Trimethylamine N-oxide reductase (menaquinol 8) (periplasm) (EC 1.7.2.3), encoded by (torA [b0997] and torC [b0996]) or (torZ [b1872] and torY [b1873]).
- H+ + Menaquinone 8 + Nicotinamide adenine dinucleotide phosphate - reduced → Nicotinamide adenine dinucleotide phosphate + Menaquinol 8 in the cytosol. NADPH Quinone Reductase (Menaquinone-8), encoded by mdaB [b3028].
- Dimethyl sulfoxide [periplasm] + Menaquinol 8 [cytosol] → H2O [periplasm] + Dimethyl sulfide [periplasm] + Menaquinone 8 [cytosol]. Dimethyl sulfoxide reductase (Menaquinol 8) (periplasm) (EC 1.7.2.3), encoded by torZ [b1872] and torY [b1873].
- 4 H+ [cytosol] + Menaquinone 8 [cytosol] + Nicotinamide adenine dinucleotide - reduced [cytosol] → 3 H+ [periplasm] + Nicotinamide adenine dinucleotide [cytosol] + Menaquinol 8 [cytosol]. NADH dehydrogenase (menaquinone-8 & 3 protons) (periplasm) (EC 1.6.5.11), encoded by nuoK [b2279] and nuoM [b2277] and nuoF [b2284] and nuoH [b2282] and nuoL [b2278] and nuoA [b2288] and nuoN [b2276] and nuoB [b2287] and nuoG [b2283] and nuoI [b2281] and nuoC [b2286] and nuoJ [b2280] and nuoE [b2285].
- 2 H+ [cytosol] + 0.5 O2 [cytosol] + Menaquinol 8 [cytosol] → 2 H+ [periplasm] + H2O [cytosol] + Menaquinone 8 [cytosol]. Cytochrome oxidase bd (menaquinol-8: 2 protons) (periplasm) (EC 1.10.3.10, 7.1.1.3), encoded by appC [b0978] and appB [b0979].
- 2 H+ [cytosol] + Formate [periplasm] + Menaquinone 8 [cytosol] → H+ [periplasm] + CO2 [periplasm] + Menaquinol 8 [cytosol]. Formate Dehydrogenase (menaquinone-8) (periplasm) (EC 1.17.1.9), encoded by (fdnG [b1474] and fdnI [b1476] and fdnH [b1475]) or (fdoH [b3893] and fdoG [b3894] and fdoI [b3892]).
- 2 O2 + Menaquinol 8 → 2 H+ + 2 Superoxide anion + Menaquinone 8 in the cytosol. Quinol monooxygenase (menaquinol 8) (EC 1.-.-.-), encoded by ygiN [b3029].